Cardiolipin Biosynthesis CL(22:5(7Z,10Z,13Z,16Z,19Z)/18:1(9Z)/18:0/18:2(9Z,12Z)) (SMP0700975)

Organism: Rattus norvegicus
Category: Metabolite Pathway / Metabolic
Propagated by homology from SMP0241456

Description
Cardiolipin (CL) is an important component of the inner mitochondrial membrane where it constitutes about 20% of the total lipid composition. It is essential for the optimal function of numerous enzymes that are involved in mitochondrial energy metabolism (Wikipedia). Cardiolipin biosynthesis occurs mainly in the mitochondria, but there also exists an alternative synthesis route for CDP-diacylglycerol that takes place in the endoplasmic reticulum. This second route may supplement this pathway. All membrane-localized enzymes are coloured dark green in the image. First, dihydroxyacetone phosphate (or glycerone phosphate) from glycolysis is used by the cytosolic enzyme glycerol-3-phosphate dehydrogenase [NAD(+)] to synthesize sn-glycerol 3-phosphate. Second, the mitochondrial outer membrane enzyme glycerol-3-phosphate acyltransferase esterifies an acyl-group to the sn-1 position of sn-glycerol 3-phosphate to form 1-acyl-sn-glycerol 3-phosphate (lysophosphatidic acid or LPA). Third, the enzyme 1-acyl-sn-glycerol-3-phosphate acyltransferase converts LPA into phosphatidic acid (PA or 1,2-diacyl-sn-glycerol 3-phosphate) by esterifying an acyl-group to the sn-2 position of the glycerol backbone. PA is then transferred to the inner mitochondrial membrane to continue cardiolipin synthesis. Fourth, magnesium-dependent phosphatidate cytidylyltransferase catalyzes the conversion of PA into CDP-diacylglycerol. Fifth, CDP-diacylglycerol--glycerol-3-phosphate 3-phosphatidyltransferase synthesizes phosphatidylglycerophosphate (PGP). Sixth, phosphatidylglycerophosphatase and protein-tyrosine phosphatase dephosphorylates PGP to form phosphatidylglycerol (PG). Last, cardiolipin synthase catalyzes the synthesis of cardiolipin by transferring a phosphatidyl group from a second CDP-diacylglycerol to PG. It requires a divalent metal cation cofactor.

References
PMID 15057822, PMID 22673903, PMID 15489334, PMID 15632090